Glycine and Serine Metabolism in an organism or community that the file does not name
Subsystem of SRR9206217.asm1 (Gibbons-Lab/2021_microbiome_course_data), a genome-scale metabolic model of an organism or community that the file does not name. It holds 13 reactions and 15 genes.
The model file names no subsystems; reactions are grouped by the subsystem or pathway that their identifiers have in BiGG, VMH, KEGG or MetaCyc, so a group may be only a fragment of its pathway.

1. (S)-alpha-hydroxyglutarate dehydrogenase, EC 1.1.1.272, 1.1.1.399
   (S)-2-Hydroxyglutarate + NAD+ <-> 2-Oxoglutarate + H+ + NADH  (cytosol)
   Genes: k141_59_10

2. D-serine dehydrogenase
   NADP+ + D-Serine <-> 2-Aminomalonate semialdehyde + H+ + NADPH  (cytosol)
   Genes: k141_89_154

3. L-serine dehydrogenase, EC 1.1.1.276
   NADP+ + L-Serine <-> 2-Aminomalonate semialdehyde + H+ + NADPH  (cytosol)
   Genes: k141_89_154

4. Homoserine dehydrogenase  NADH   irreversible, EC 1.1.1.3
   L-Aspartate 4-semialdehyde + H+ + NADH -> L-Homoserine + NAD+  (cytosol)
   Genes: k141_15_56

5. Phosphoglycerate dehydrogenase, EC 1.1.1.95
   3-Phospho-D-glycerate + NAD+ -> 3-Phosphohydroxypyruvate + H+ + NADH  (cytosol)
   Genes: k141_15_44 or k141_36_18 or k141_57_12 or k141_59_10

6. Phosphoserine transaminase, EC 2.6.1.52
   3-Phosphohydroxypyruvate + L-Glutamate -> 2-Oxoglutarate + O-Phospho-L-serine  (cytosol)
   Genes: k141_36_17

7. Phosphoserine phosphatase (L-serine), EC 3.1.3.3
   H2O + O-Phospho-L-serine -> Phosphate + L-Serine  (cytosol)
   Genes: k141_61_49

8. Glycine hydroxymethyltransferase, reversible, EC 2.1.2.1
   L-Serine + 5,6,7,8-Tetrahydrofolate <-> Glycine + H2O + 5,10-Methylenetetrahydrofolate  (cytosol)
   Genes: k141_104_96

9. Glycine C-acetyltransferase, EC 2.3.1.29, 2.3.1.37
   Acetyl-CoA + Glycine <-> L-2-Amino-3-oxobutanoate + CoA  (cytosol)
   Genes: k141_144_58

10. L-serine deaminase, EC 4.3.1.15, 4.3.1.17, 4.3.1.19
   L-Serine -> Ammonium + Pyruvate  (cytosol)
   Genes: k141_14_14 or k141_77_18

11. Phospho-L-serine phosphatase (periplasmic), EC 3.1.3.3
   H2O + O-Phospho-L-serine -> Phosphate + L-Serine  (periplasm)
   Genes: k141_117_24

12. D-serine deaminase, EC 4.3.1.18
   D-Serine -> Ammonium + Pyruvate  (cytosol)
   Genes: k141_14_14

13. L-threonine dehydrogenase, EC 1.1.1.103
   NAD+ + L-Threonine -> L-2-Amino-3-oxobutanoate + H+ + NADH  (cytosol)
   Genes: k141_101_12 or k141_41_15

Genes: k141_59_10, k141_89_154, k141_104_96, k141_144_58, k141_15_56, k141_15_44, k141_36_18, k141_57_12, k141_36_17, k141_61_49, k141_117_24, k141_14_14, k141_77_18, k141_101_12, k141_41_15